bin_48 (msysbio/microbetag): Pantothenate and CoA biosynthesis
Organism: an organism or community that the file does not name
14 reactions and 9 genes.
The model file names no subsystems; reactions are grouped by the subsystem or pathway that their identifiers have in BiGG, VMH, KEGG or MetaCyc, so a group may be only a fragment of its pathway.

1. ATP:pantothenate 4'-phosphotransferase (rxn12510_c0), EC 2.7.1.33
   PAN + ATP => ADP + H+ + 4-phosphopantothenate  (cytosol)
   Genes: bin_48.peg.2236

2. (R)-4'-Phosphopantothenate:L-cysteine ligase (rxn09177_c0), EC 6.3.2.5
   CTP + 4-phosphopantothenate + L-Cysteine => (R)-4'-Phosphopantothenoyl-L-cysteine + PPi + CMP + 2 H+  (cytosol)
   Genes: bin_48.peg.3611

3. N-[(R)-4'-Phosphopantothenoyl]-L-cysteine carboxy-lyase (rxn02341_c0), EC 4.1.1.36
   H+ + (R)-4'-Phosphopantothenoyl-L-cysteine => CO2 + Phosphopantetheine  (cytosol)
   Genes: bin_48.peg.3611

4. ATP:pantetheine-4'-phosphate adenylyltransferase (rxn02175_c0), EC 2.7.7.3
   Phosphopantetheine + ATP => PPi + Dephospho-CoA  (cytosol)
   Genes: bin_48.peg.3312

5. ATP:dephospho-CoA 3'-phosphotransferase (rxn00100_c0), EC 2.7.1.24
   Dephospho-CoA + ATP => ADP + CoA + H+  (cytosol)
   Genes: bin_48.peg.1202

6. (R)-4'-Phosphopantothenate:L-cysteine ligase (rxn12512_c0), EC 6.3.2.5, 6.3.2.51
   ATP + L-Cysteine + 4-phosphopantothenate => PPi + AMP + 2 H+ + (R)-4'-Phosphopantothenoyl-L-cysteine  (cytosol)
   Genes: bin_48.peg.3611

7. ATP:pantothenate 4'-phosphotransferase (rxn03047_c0), EC 2.7.1.33
   N-Pantothenoylcysteine + ATP => ADP + H+ + (R)-4'-Phosphopantothenoyl-L-cysteine  (cytosol)
   Genes: bin_48.peg.2236

8. (R)-Pantoate:NADP+ 2-oxidoreductase (rxn01790_c0), EC 1.1.1.169
   Pantoate + NADP <=> 2-Dehydropantoate + NADPH + H+  (cytosol)
   Genes: bin_48.peg.604

9. 5,10-Methylenetetrahydrofolate:3-methyl-2-oxobutanoate hydroxymethyltransferase (rxn00912_c0), EC 2.1.2.11
   H2O + 3-Methyl-2-oxobutanoate + 5-10-Methylenetetrahydrofolate <=> Tetrahydrofolate + 2-Dehydropantoate  (cytosol)
   Genes: bin_48.peg.1045

10. ATP:pantothenate 4'-phosphotransferase (rxn02128_c0), EC 2.7.1.33, 2.7.1.34
   Pantetheine + ATP => ADP + H+ + Phosphopantetheine  (cytosol)
   Genes: bin_48.peg.2236

11. 2,3-Dihydroxy-3-methylbutanoate:NADP+ oxidoreductase (isomerizing) (rxn02186_c0), EC 1.1.1.86
   ALCTT + NADPH + H+ <=> NADP + 2,3-Dihydroxy-isovalerate  (cytosol)
   Genes: bin_48.peg.3560

12. 2,3-Dihydroxy-3-methylbutanoate hydro-lyase (rxn00898_c0), EC 4.2.1.9
   2,3-Dihydroxy-isovalerate => 3-Methyl-2-oxobutanoate + H2O  (cytosol)
   Genes: bin_48.peg.3565

13. [Acyl-carrier-protein] 4'-pantetheine-phosphohydrolase (rxn06022_c0), EC 3.1.4.14
   H2O + ACP => apo-ACP + 2 H+ + Phosphopantetheine  (cytosol)
   Genes: bin_48.peg.2422

14. CoA:apo-[acyl-carrier-protein] pantetheinephosphotransferase (rxn06023_c0), EC 2.7.8.-, 2.7.8.7
   CoA + apo-ACP => Adenosine 3-5-bisphosphate + ACP  (cytosol)